AGORA2 Enterococcus faecalis TX1342: Glycine, serine, alanine, and threonine metabolism
Organism: Enterococcus faecalis TX1342
10 reactions and 8 genes.

reaction | equation | compartment | EC | gene rule | PMID
aspartate kinase, irreversible | L-aspartate + ATP -> 4-Phospho-L-aspartate + ADP | cytosol | - | HMPREF9518_RS10900 | -
aspartate-semialdehyde dehydrogenase | L-Aspartate 4-semialdehyde + NADP+ + phosphate <-> 4-Phospho-L-aspartate + H+ + NADPH | cytosol | 1.2.1.11 | HMPREF9518_RS13280 | -
glycine cleavage complex | S-Aminomethyldihydrolipoylprotein + 5,6,7,8-Tetrahydrofolate -> Dihydrolipolprotein + 5,10-Methylenetetrahydrofolate + Ammonium | cytosol | 2.1.2.10 | unknown gene and HMPREF9518_RS12490 | -
glycine-cleavage complex | Dihydrolipolprotein + NAD+ -> H+ + Lipoylprotein + NADH | cytosol | 1.8.1.4 | (unknown gene and HMPREF9518_RS12490) or (HMPREF9518_RS12490 and unknown genes | -
Glycine Hydroxymethyltransferase, Reversible | L-serine + 5,6,7,8-Tetrahydrofolate <-> Glycine + H2O + 5,10-Methylenetetrahydrofolate | cytosol | 2.1.2.1 | HMPREF9518_RS12420 | -
homoserine dehydrogenase (NADH) | L-homoserine + NAD+ <-> L-Aspartate 4-semialdehyde + H+ + NADH | cytosol | 1.1.1.3 | HMPREF9518_RS12850 | -
homoserine dehydrogenase (NADPH) | L-homoserine + NADP+ <-> L-Aspartate 4-semialdehyde + H+ + NADPH | cytosol | 1.1.1.3 | HMPREF9518_RS12850 | -
homoserine kinase | ATP + L-homoserine -> ADP + H+ + O-phosphonato-L-homoserine(2-) | cytosol | 2.7.1.39 | HMPREF9518_RS12860 | -
Threonine Synthase | H2O + O-phosphonato-L-homoserine(2-) -> phosphate + L-threonine | cytosol | 4.2.3.1 | HMPREF9518_RS12855 | -
serine-pyruvate aminotransferase | Pyruvate + L-serine <-> L-alanine + 3-hydroxypyruvate | cytosol | 2.6.1.51 | HMPREF9518_RS06280 and HMPREF9518_RS06280 | -

Genes: HMPREF9518_RS13280, HMPREF9518_RS10900, HMPREF9518_RS12490, HMPREF9518_RS12420, HMPREF9518_RS12850, HMPREF9518_RS12860, HMPREF9518_RS06280, HMPREF9518_RS12855